Selenoamino acid metabolism in an organism or community that the file does not name
Subsystem of SRR9220114.asm1 (Gibbons-Lab/2021_microbiome_course_data), a genome-scale metabolic model of an organism or community that the file does not name. It holds 4 reactions and 6 genes.
The model file names no subsystems; reactions are grouped by the subsystem or pathway that their identifiers have in BiGG, VMH, KEGG or MetaCyc, so a group may be only a fragment of its pathway.

reaction | equation | compartment | EC | gene rule | PMID
Selenate adenylyltransferase | ATP + H+ + Selenate => Adenylylselenate + Diphosphate | cytosol | 2.7.7.4 | k141_74_96 or (k141_74_97 and k141_74_98) | -
Adenylyl-selenate kinase | Adenylylselenate + ATP => 3'-Phosphoadenylylselenate + ADP + H+ | cytosol | 2.7.1.25 | k141_74_96 or (k141_74_97 and k141_74_98) | -
O3-Acetyl-L-serine acetate-lyase (adding hydrogen sulfide), cytosol | O-Acetyl-L-serine + Selenide => Acetate + Selenocysteine | cytosol | 2.5.1.47 | k141_292_12 or k141_292_18 | -
Selenocysteine lyase (nadph) | NADPH + Selenocysteine => L-Alanine + NADP+ + Selenide | cytosol | - | k141_293_16 | -

Genes: k141_292_12, k141_292_18, k141_74_96, k141_74_97, k141_74_98, k141_293_16